Metabolic pathways - Sedimentisphaera cyanobacteriorum L21-RPul-D3 (part 2 of 5)
KEGG pathway pbu01100
Organism: Sedimentisphaera cyanobacteriorum L21-RPul-D3 (Prokaryotes > Bacteria > Planctomycetota > Sedimentisphaera)
Derived from the reference map by orthology, which does not show that the pathway is active here.

[Lipoic acid biosynthesis, plants and bacteria, octanoyl-ACP => dihydrolipoyl-E2/H (module M00881, complete in this genome)]
Step 2: [Lipoyl-carrier protein E2]-N6-octanoyl-L-lysine <=> Enzyme N6-(dihydrolipoyl)lysine. [Lipoyl-carrier protein E2]-N6-octanoyl-L-lysine + [Fe-S] cluster scaffold protein carrying a [4Fe-4S]2+ cluster + 2 S-Adenosyl-L-methionine + 2 Reduced [2Fe-2S] ferredoxin + 8 H+ <=> Enzyme N6-(dihydrolipoyl)lysine + [Fe-S] cluster scaffold protein + 2 Hydrogen sulfide + 4 Fe2+ + 2 L-Methionine + 2 5'-Deoxyadenosine + 2 Oxidized [2Fe-2S] ferredoxin (R12423, EC 2.8.1.8). Catalysed by lipoyl synthase: lipA (L21SP3_00612).
Step 3: From the substrate of step 1: Octanoyl-[acp] <=> [Glycine cleavage system H]-N6-octanoyl-L-lysine. Octanoyl-[acp] + Glycine cleavage system H <=> [Glycine cleavage system H]-N6-octanoyl-L-lysine + Acyl-carrier protein (R12428, EC 2.3.1.181). Catalysed by lipoyl(octanoyl) transferase: lipB.
Step 4: [Glycine cleavage system H]-N6-octanoyl-L-lysine <=> Dihydrolipoylprotein. [Glycine cleavage system H]-N6-octanoyl-L-lysine + [Fe-S] cluster scaffold protein carrying a [4Fe-4S]2+ cluster + 2 S-Adenosyl-L-methionine + 2 Reduced [2Fe-2S] ferredoxin + 8 H+ <=> Dihydrolipoylprotein + [Fe-S] cluster scaffold protein + 2 Hydrogen sulfide + 4 Fe2+ + 2 L-Methionine + 2 5'-Deoxyadenosine + 2 Oxidized [2Fe-2S] ferredoxin (R12424, EC 2.8.1.8). Catalysed by lipoyl synthase: lipA.

[UDP-L-FucNAc biosynthesis, UDP-GlcNAc => UDP-L-FucNAc (module M00923, complete in this genome)]
Step 1: UDP-N-acetyl-alpha-D-glucosamine <=> UDP-2-acetamido-2,6-dideoxy-beta-L-arabino-hexos-4-ulose. UDP-N-acetyl-alpha-D-glucosamine <=> UDP-2-acetamido-2,6-dideoxy-beta-L-arabino-hexos-4-ulose + H2O (R09697, EC 4.2.1.115). Catalysed by UDP-N-acetylglucosamine 4,6-dehydratase: capD (L21SP3_00954).
Step 2: UDP-2-acetamido-2,6-dideoxy-beta-L-arabino-hexos-4-ulose <=> UDP-2-acetamido-2,6-dideoxy-beta-L-lyxo-4-hexulose (R12553, EC 1.1.1.367). Catalysed by UDP-2-acetamido-2,6-beta-L-arabino-hexul-4-ose reductase: L21SP3_00953.
Step 3: UDP-2-acetamido-2,6-dideoxy-beta-L-lyxo-4-hexulose <=> UDP-2-acetamido-2,6-dideoxy-beta-L-talose. UDP-2-acetamido-2,6-dideoxy-beta-L-lyxo-4-hexulose + NADPH + H+ <=> UDP-2-acetamido-2,6-dideoxy-beta-L-talose + NADP+ (R12552, EC 1.1.1.367). Catalysed by UDP-2-acetamido-2,6-beta-L-arabino-hexul-4-ose reductase: L21SP3_00953.
Step 4: UDP-2-acetamido-2,6-dideoxy-beta-L-talose <=> UDP-N-acetyl-beta-L-fucosamine (R10676, EC 5.1.3.28). Catalysed by UDP-N-acetyl-L-fucosamine synthase: wbpI_1 (L21SP3_00952).

[Proline biosynthesis, glutamate => proline (module M00015, complete in this genome)]
Step 1: L-Glutamate <=> L-Glutamyl 5-phosphate. ATP + L-Glutamate <=> ADP + L-Glutamyl 5-phosphate (R00239, EC 2.7.2.11). Catalysed by glutamate 5-kinase: proB (L21SP3_02017).
Step 2: L-Glutamyl 5-phosphate <=> L-Glutamate 5-semialdehyde. L-Glutamate 5-semialdehyde + Orthophosphate + NADP+ <=> L-Glutamyl 5-phosphate + NADPH + H+ (R03313, EC 1.2.1.41). Catalysed by glutamate-5-semialdehyde dehydrogenase: proA (L21SP3_01912).
Step 3: L-Glutamate 5-semialdehyde <=> (S)-1-Pyrroline-5-carboxylate. L-Glutamate 5-semialdehyde <=> (S)-1-Pyrroline-5-carboxylate + H2O (R03314). Non-enzymatic.
Step 4: (S)-1-Pyrroline-5-carboxylate <=> L-Proline. L-Proline + NADP+ <=> (S)-1-Pyrroline-5-carboxylate + NADPH + H+ (R01251, EC 1.5.1.2). Catalysed by pyrroline-5-carboxylate reductase: proC (L21SP3_01401).

[Arginine biosynthesis, ornithine => arginine (module M00844, complete in this genome)]
Step 1: Carbamoyl phosphate + L-Ornithine <=> L-Citrulline. Carbamoyl phosphate + L-Ornithine <=> Orthophosphate + L-Citrulline (R01398, EC 2.1.3.3). Catalysed by ornithine carbamoyltransferase: argF (L21SP3_00838).
Step 2: L-Citrulline + L-Aspartate <=> N-(L-Arginino)succinate. ATP + L-Citrulline + L-Aspartate <=> AMP + Diphosphate + N-(L-Arginino)succinate (R01954, EC 6.3.4.5). Catalysed by argininosuccinate synthase: argG (L21SP3_01505).
Step 3: N-(L-Arginino)succinate <=> L-Arginine + Fumarate. N-(L-Arginino)succinate <=> Fumarate + L-Arginine (R01086, EC 4.3.2.1). Catalysed by argininosuccinate lyase: argH1 (L21SP3_01744).

[GDP-Man biosynthesis, Fru-6P => GDP-Man (module M01000, complete in this genome)]
Step 1: D-Fructose 6-phosphate <=> D-Mannose 6-phosphate. D-Mannose 6-phosphate <=> D-Fructose 6-phosphate (R00772, EC 5.3.1.8). Catalysed by mannose-6-phosphate isomerase: gmuF (L21SP3_00615).
Step 2: D-Mannose 6-phosphate <=> D-Mannose 1-phosphate (R01818, EC 5.4.2.8). Catalysed by phosphomannomutase: algC (L21SP3_02103).
Step 3: D-Mannose 1-phosphate <=> GDP-mannose. GTP + D-Mannose 1-phosphate <=> Diphosphate + GDP-mannose (R00885, EC 2.7.7.13). Catalysed by mannose-1-phosphate guanylyltransferase: rfbM (L21SP3_00099).

[Cysteine biosynthesis, serine => cysteine (module M00021, complete in this genome)]
Step 1: L-Serine <=> O-Acetyl-L-serine. L-Serine + Acetyl-CoA <=> O-Acetyl-L-serine + CoA (R00586, EC 2.3.1.30). Catalysed by serine O-acetyltransferase: cysE (L21SP3_00482).
Step 2: O-Acetyl-L-serine + Hydrogen sulfide <=> L-Cysteine. O-Acetyl-L-serine + Hydrogen sulfide <=> L-Cysteine + Acetate (R00897, EC 2.5.1.47). Catalysed by cysteine synthase: cysK1 (L21SP3_00481).

[Phosphate acetyltransferase-acetate kinase pathway, acetyl-CoA => acetate (module M00579, complete in this genome)]
Step 1: Acetyl-CoA <=> Acetyl phosphate. Acetyl-CoA + Orthophosphate <=> CoA + Acetyl phosphate (R00230, EC 2.3.1.8). Catalysed by phosphate acetyltransferase: pta_1 (L21SP3_00678).
Step 2: Acetyl phosphate <=> Acetate. ATP + Acetate <=> ADP + Acetyl phosphate (R00315, EC 2.7.2.1). Catalysed by acetate kinase: ackA (L21SP3_00679).

[GDP-L-Fuc biosynthesis, GDP-Man => GDP-L-Fuc (module M01016, complete in this genome)]
Step 1: GDP-mannose <=> GDP-4-dehydro-6-deoxy-D-mannose. GDP-mannose <=> GDP-4-dehydro-6-deoxy-D-mannose + H2O (R00888, EC 4.2.1.47). Catalysed by GDPmannose 4,6-dehydratase: gmd (L21SP3_00961).
Step 2: GDP-4-dehydro-6-deoxy-D-mannose <=> GDP-L-fucose. GDP-L-fucose + NADP+ <=> GDP-4-dehydro-6-deoxy-D-mannose + NADPH + H+ (R05692, EC 1.1.1.271). Catalysed by GDP-L-fucose synthase: fcl (L21SP3_00960).

[UDP-GlcA/GalA biosynthesis, UDP-Glc => UDP-GlcA => UDP-GalA (module M00999, complete in this genome)]
Step 1: UDP-glucose <=> UDP-glucuronate. UDP-glucose + H2O + 2 NAD+ <=> UDP-glucuronate + 2 NADH + 2 H+ (R00286, EC 1.1.1.22). Catalysed by UDPglucose 6-dehydrogenase: tuaD (L21SP3_02255).
Step 2: UDP-glucuronate <=> UDP-D-galacturonate (R01385, EC 5.1.3.6). Catalysed by UDP-glucuronate 4-epimerase: rfbB_2 (L21SP3_00975).

[Tetrahydrofolate biosynthesis, GTP => THF (module M00126, partly present)]
Step 1: GTP <=> Formamidopyrimidine nucleoside triphosphate. Reaction R00428 (folE), as in step 1 of module M00988.
Step 2: Formamidopyrimidine nucleoside triphosphate <=> 2,5-Diaminopyrimidine nucleoside triphosphate. Reaction R05046 (folE), as in step 2 of module M00988.
Step 3: 2,5-Diaminopyrimidine nucleoside triphosphate <=> 2,5-Diamino-6-(5'-triphosphoryl-3',4'-trihydroxy-2'-oxopentyl)-amino-4-oxopyrimidine. Reaction R05048 (folE), as in step 3 of module M00988.
Step 4: 2,5-Diamino-6-(5'-triphosphoryl-3',4'-trihydroxy-2'-oxopentyl)-amino-4-oxopyrimidine <=> 7,8-Dihydroneopterin 3'-triphosphate. Reaction R04639 (folE), as in step 4 of module M00988.
Step 5: 7,8-Dihydroneopterin 3'-triphosphate <=> Dihydroneopterin phosphate. Reaction R04638. No gene is listed for this step.
Step 6: Dihydroneopterin phosphate <=> 7,8-Dihydroneopterin. Reaction R04621. No gene is listed for this step.
Alternative to steps 5-6: 7,8-Dihydroneopterin 3'-triphosphate <=> 7,8-Dihydroneopterin. 7,8-Dihydroneopterin 3'-triphosphate + 3 H2O <=> 7,8-Dihydroneopterin + 3 Orthophosphate (R04620, EC 3.1.3.1). Catalysed by alkaline phosphatase: phoA_1 (L21SP3_01835), phoA_2 (L21SP3_01969); alkaline phosphatase D: L21SP3_01397.
Step 7: 7,8-Dihydroneopterin <=> 6-(Hydroxymethyl)-7,8-dihydropterin. 7,8-Dihydroneopterin <=> Glycolaldehyde + 6-(Hydroxymethyl)-7,8-dihydropterin (R03504, EC 4.1.2.25). Catalysed by dihydroneopterin aldolase / 2-amino-4-hydroxy-6-hydroxymethyldihydropteridine diphosphokinase: folK (L21SP3_01032).
Step 8: 6-(Hydroxymethyl)-7,8-dihydropterin <=> 6-Hydroxymethyl-7,8-dihydropterin diphosphate. ATP + 6-(Hydroxymethyl)-7,8-dihydropterin <=> AMP + 6-Hydroxymethyl-7,8-dihydropterin diphosphate (R03503, EC 2.7.6.3). Catalysed by dihydroneopterin aldolase / 2-amino-4-hydroxy-6-hydroxymethyldihydropteridine diphosphokinase: folK.
Step 9: From the product of step 7: 6-(Hydroxymethyl)-7,8-dihydropterin <=> Dihydropteroate. 6-(Hydroxymethyl)-7,8-dihydropterin + 4-Aminobenzoate <=> Dihydropteroate + H2O (R03066, EC 2.5.1.15). Catalysed by dihydropteroate synthase: folP (L21SP3_00619).
Step 10: From the product of step 8: 6-Hydroxymethyl-7,8-dihydropterin diphosphate <=> Dihydropteroate. 6-Hydroxymethyl-7,8-dihydropterin diphosphate + 4-Aminobenzoate <=> Diphosphate + Dihydropteroate (R03067, EC 2.5.1.15). Catalysed by dihydropteroate synthase: folP.
Step 11: Dihydropteroate <=> Dihydrofolate. ATP + Dihydropteroate + L-Glutamate <=> ADP + Orthophosphate + Dihydrofolate (R02237, EC 6.3.2.12, 6.3.2.17). Catalysed by dihydrofolate synthase / folylpolyglutamate synthase: fgs (L21SP3_01746).
Step 12: Dihydrofolate <=> Tetrahydrofolate. Reaction R00936 or R00939. No gene is listed for this step.

[De novo purine biosynthesis, PRPP + glutamine => IMP (module M00048, partly present)]
Step 1: 5-Phospho-alpha-D-ribose 1-diphosphate + L-Glutamine <=> 5-Phosphoribosylamine. 5-Phosphoribosylamine + Diphosphate + L-Glutamate <=> L-Glutamine + 5-Phospho-alpha-D-ribose 1-diphosphate + H2O (R01072, EC 2.4.2.14). Catalysed by amidophosphoribosyltransferase: purF (L21SP3_01476).
Step 2: 5-Phosphoribosylamine <=> 5'-Phosphoribosylglycinamide. ATP + 5-Phosphoribosylamine + Glycine <=> ADP + Orthophosphate + 5'-Phosphoribosylglycinamide (R04144, EC 6.3.4.13). Catalysed by phosphoribosylamine---glycine ligase: purD (L21SP3_00124).
Step 3: 5'-Phosphoribosylglycinamide <=> 5'-Phosphoribosyl-N-formylglycinamide. 10-Formyltetrahydrofolate + 5'-Phosphoribosylglycinamide <=> Tetrahydrofolate + 5'-Phosphoribosyl-N-formylglycinamide (R04325, EC 2.1.2.2). Catalysed by phosphoribosylglycinamide formyltransferase 1: purN (L21SP3_00805).
Step 4: 5'-Phosphoribosyl-N-formylglycinamide <=> 2-(Formamido)-N1-(5'-phosphoribosyl)acetamidine. ATP + 5'-Phosphoribosyl-N-formylglycinamide + L-Glutamine + H2O <=> ADP + Orthophosphate + 2-(Formamido)-N1-(5'-phosphoribosyl)acetamidine + L-Glutamate (R04463, EC 6.3.5.3). Catalysed by phosphoribosylformylglycinamidine synthase subunit PurQ / glutaminase: purL_1 (L21SP3_00515); phosphoribosylformylglycinamidine synthase subunit PurSL: purL_2 (L21SP3_01030).
Step 5: 2-(Formamido)-N1-(5'-phosphoribosyl)acetamidine <=> Aminoimidazole ribotide. ATP + 2-(Formamido)-N1-(5'-phosphoribosyl)acetamidine <=> ADP + Orthophosphate + Aminoimidazole ribotide (R04208, EC 6.3.3.1). Catalysed by phosphoribosylformylglycinamidine cyclo-ligase: purM (L21SP3_01477).
Step 6: Aminoimidazole ribotide <=> 5-Carboxyamino-1-(5-phospho-D-ribosyl)imidazole. Reaction R07404. No gene is listed for this step.
Step 7: 5-Carboxyamino-1-(5-phospho-D-ribosyl)imidazole <=> 1-(5-Phospho-D-ribosyl)-5-amino-4-imidazolecarboxylate (R07405, EC 5.4.99.18). Catalysed by 5-(carboxyamino)imidazole ribonucleotide mutase: purE (L21SP3_00617).
Step 8: 1-(5-Phospho-D-ribosyl)-5-amino-4-imidazolecarboxylate <=> 1-(5'-Phosphoribosyl)-5-amino-4-(N-succinocarboxamide)-imidazole. ATP + 1-(5-Phospho-D-ribosyl)-5-amino-4-imidazolecarboxylate + L-Aspartate <=> ADP + Orthophosphate + 1-(5'-Phosphoribosyl)-5-amino-4-(N-succinocarboxamide)-imidazole (R04591, EC 6.3.2.6). Catalysed by phosphoribosylaminoimidazole-succinocarboxamide synthase: purC (L21SP3_01613).
Step 9: 1-(5'-Phosphoribosyl)-5-amino-4-(N-succinocarboxamide)-imidazole <=> 1-(5'-Phosphoribosyl)-5-amino-4-imidazolecarboxamide. 1-(5'-Phosphoribosyl)-5-amino-4-(N-succinocarboxamide)-imidazole <=> Fumarate + 1-(5'-Phosphoribosyl)-5-amino-4-imidazolecarboxamide (R04559, EC 4.3.2.2). Catalysed by adenylosuccinate lyase: purB.
Step 10: 1-(5'-Phosphoribosyl)-5-amino-4-imidazolecarboxamide <=> 1-(5'-Phosphoribosyl)-5-formamido-4-imidazolecarboxamide. 10-Formyltetrahydrofolate + 1-(5'-Phosphoribosyl)-5-amino-4-imidazolecarboxamide <=> Tetrahydrofolate + 1-(5'-Phosphoribosyl)-5-formamido-4-imidazolecarboxamide (R04560, EC 2.1.2.3). Catalysed by phosphoribosylaminoimidazolecarboxamide formyltransferase / IMP cyclohydrolase: purH (L21SP3_01425).
Step 11: 1-(5'-Phosphoribosyl)-5-formamido-4-imidazolecarboxamide <=> IMP. IMP + H2O <=> 1-(5'-Phosphoribosyl)-5-formamido-4-imidazolecarboxamide (R01127, EC 3.5.4.10). Catalysed by phosphoribosylaminoimidazolecarboxamide formyltransferase / IMP cyclohydrolase: purH.

[Citrate cycle (TCA cycle, Krebs cycle) (module M00009, partly present)]
Step 1: Acetyl-CoA + Oxaloacetate <=> Citrate. Reaction R00351 (prpC1), as in step 1 of module M00010.
Step 2: Citrate <=> Isocitrate. Reaction R01325 (hacA), as in step 2 of module M00010. Then: Reaction R01900 (hacA), as in step 2 of module M00010. Alternatively: Reaction R01324 (hacA), as in step 2 of module M00010.
Step 3: Isocitrate <=> 2-Oxoglutarate. Reaction R01899 (icd2), as in step 3 of module M00010. Then: Reaction R00268 (icd2), as in step 3 of module M00010. Alternatively: Reaction R00267 (icd2), as in step 3 of module M00010.
Step 4: 2-Oxoglutarate + Enzyme N6-(lipoyl)lysine => [Dihydrolipoyllysine-residue succinyltransferase] S-succinyldihydrolipoyllysine. Reaction R00621 then R03316 or R01700. No gene is listed for this step.
Step 5: [Dihydrolipoyllysine-residue succinyltransferase] S-succinyldihydrolipoyllysine => Succinyl-CoA + Enzyme N6-(dihydrolipoyl)lysine. Reaction R02570. No gene is listed for this step.
Step 6: Enzyme N6-(dihydrolipoyl)lysine <=> Enzyme N6-(lipoyl)lysine. Reaction R07618 (L21SP3_01282, lpd), as in step 4 of module M00307.
Alternative to steps 4-5: 2-Oxoglutarate <=> Succinyl-CoA. 2 Reduced ferredoxin + Succinyl-CoA + CO2 + 2 H+ <=> 2 Oxidized ferredoxin + 2-Oxoglutarate + CoA (R01197, EC 1.2.7.11, 1.2.7.3). Catalysed by 2-oxoglutarate/2-oxoacid ferredoxin oxidoreductase subunit alpha: korA_2; 2-oxoglutarate/2-oxoacid ferredoxin oxidoreductase subunit beta: korB_2.
Step 7: Succinyl-CoA <=> Succinate. Reaction R00405 or R00432 or R00727 or R10343. No gene is listed for this step.
Step 8: Succinate <=> Fumarate. Reaction R02164. No gene is listed for this step.
Step 9: Fumarate <=> (S)-Malate. (S)-Malate <=> Fumarate + H2O (R01082, EC 4.2.1.2). Catalysed by fumarate hydratase subunit alpha: ttdA (L21SP3_00854); fumarate hydratase subunit beta: fumB (L21SP3_00235).
Step 10: (S)-Malate <=> Oxaloacetate. Reaction R00342 or R00361. No gene is listed for this step.

[KDO2-lipid A biosynthesis, Raetz pathway, LpxL-LpxM type (module M00060, partly present)]
Step 1: UDP-N-acetyl-alpha-D-glucosamine <=> UDP-3-O-(3-hydroxytetradecanoyl)-N-acetylglucosamine. (3R)-3-Hydroxytetradecanoyl-[acyl-carrier protein] + UDP-N-acetyl-alpha-D-glucosamine <=> Acyl-carrier protein + UDP-3-O-(3-hydroxytetradecanoyl)-N-acetylglucosamine (R04567, EC 2.3.1.129). Catalysed by UDP-N-acetylglucosamine acyltransferase: lpxA (L21SP3_00342).
Step 2: UDP-3-O-(3-hydroxytetradecanoyl)-N-acetylglucosamine <=> UDP-3-O-(3-hydroxytetradecanoyl)-D-glucosamine. UDP-3-O-(3-hydroxytetradecanoyl)-N-acetylglucosamine + H2O <=> UDP-3-O-(3-hydroxytetradecanoyl)-D-glucosamine + Acetate (R04587, EC 3.5.1.108). Catalysed by UDP-3-O-[3-hydroxymyristoyl] N-acetylglucosamine deacetylase / 3-hydroxyacyl-[acyl-carrier-protein] dehydratase: lpxC (L21SP3_00341).
Step 3: UDP-3-O-(3-hydroxytetradecanoyl)-D-glucosamine <=> UDP-2,3-bis(3-hydroxytetradecanoyl)glucosamine. UDP-3-O-(3-hydroxytetradecanoyl)-D-glucosamine + (3R)-3-Hydroxytetradecanoyl-[acyl-carrier protein] <=> UDP-2,3-bis(3-hydroxytetradecanoyl)glucosamine + Acyl-carrier protein (R04550, EC 2.3.1.191). Catalysed by UDP-3-O-[3-hydroxymyristoyl] glucosamine N-acyltransferase: lpxD_1 (L21SP3_00340), lpxD_2 (L21SP3_01811).
Step 4: UDP-2,3-bis(3-hydroxytetradecanoyl)glucosamine <=> Lipid X. UDP-2,3-bis(3-hydroxytetradecanoyl)glucosamine + H2O <=> UMP + Lipid X (R04549, EC 3.6.1.54). Catalysed by UDP-2,3-diacylglucosamine hydrolase: L21SP3_01810.
Step 5: UDP-2,3-bis(3-hydroxytetradecanoyl)glucosamine + Lipid X <=> Lipid A disaccharide. UDP-2,3-bis(3-hydroxytetradecanoyl)glucosamine + Lipid X <=> UDP + Lipid A disaccharide (R04606, EC 2.4.1.182). Catalysed by lipid-A-disaccharide synthase: lpxB (L21SP3_01504).
Step 6: Lipid A disaccharide <=> 2,3,2'3'-Tetrakis(3-hydroxytetradecanoyl)-D-glucosaminyl-1,6-beta-D-glucosamine 1,4'-bisphosphate. ATP + Lipid A disaccharide <=> ADP + 2,3,2'3'-Tetrakis(3-hydroxytetradecanoyl)-D-glucosaminyl-1,6-beta-D-glucosamine 1,4'-bisphosphate (R04657, EC 2.7.1.130). Catalysed by tetraacyldisaccharide 4'-kinase: lpxK (L21SP3_00405).
Step 7: 2,3,2'3'-Tetrakis(3-hydroxytetradecanoyl)-D-glucosaminyl-1,6-beta-D-glucosamine 1,4'-bisphosphate <=> 3-Deoxy-D-manno-octulosonyl-lipid IV(A). 2,3,2'3'-Tetrakis(3-hydroxytetradecanoyl)-D-glucosaminyl-1,6-beta-D-glucosamine 1,4'-bisphosphate + CMP-3-deoxy-D-manno-octulosonate <=> 3-Deoxy-D-manno-octulosonyl-lipid IV(A) + CMP (R04658, EC 2.4.99.12). Catalysed by 3-deoxy-D-manno-octulosonic-acid transferase: waaA (L21SP3_00255).
Step 8: 3-Deoxy-D-manno-octulosonyl-lipid IV(A) <=> KDO2-lipid IVA. 3-Deoxy-D-manno-octulosonyl-lipid IV(A) + CMP-3-deoxy-D-manno-octulosonate <=> KDO2-lipid IVA + CMP (R05074, EC 2.4.99.13). Catalysed by 3-deoxy-D-manno-octulosonic-acid transferase: waaA.
Step 9: KDO2-lipid IVA <=> Lauroyl-KDO2-lipid IV(A). Dodecanoyl-[acyl-carrier protein] + KDO2-lipid IVA <=> Lauroyl-KDO2-lipid IV(A) + Acyl-carrier protein (R05146, EC 2.3.1.241). Catalysed by Kdo2-lipid IVA lauroyltransferase/acyltransferase: htrB (L21SP3_01091).
Step 10: Lauroyl-KDO2-lipid IV(A) <=> KDO2-lipid A. Reaction R05075. No gene is listed for this step.

[Lysine biosynthesis, succinyl-DAP pathway, aspartate => lysine (module M00016, partly present)]
Step 1: L-Aspartate <=> 4-Phospho-L-aspartate. Reaction R00480 (lysC), as in step 1 of module M00527.
Step 2: 4-Phospho-L-aspartate <=> L-Aspartate 4-semialdehyde. Reaction R02291 (asd), as in step 2 of module M00527.
Step 3: L-Aspartate 4-semialdehyde <=> (2S,4S)-4-Hydroxy-2,3,4,5-tetrahydrodipicolinate. Reaction R10147 (dapA_1, dapA_2), as in step 3 of module M00527.
Step 4: (2S,4S)-4-Hydroxy-2,3,4,5-tetrahydrodipicolinate <=> 2,3,4,5-Tetrahydrodipicolinate. Reaction R04198 (dapB), as in step 4 of module M00527. Alternatively: Reaction R04199 (dapB), as in step 4 of module M00527.
Step 5: 2,3,4,5-Tetrahydrodipicolinate <=> N-Succinyl-2-L-amino-6-oxoheptanedioate. Reaction R04365. No gene is listed for this step.
Step 6: N-Succinyl-2-L-amino-6-oxoheptanedioate <=> N-Succinyl-LL-2,6-diaminoheptanedioate. N-Succinyl-LL-2,6-diaminoheptanedioate + 2-Oxoglutarate <=> N-Succinyl-2-L-amino-6-oxoheptanedioate + L-Glutamate (R04475, EC 2.6.1.17). Catalysed by acetylornithine/N-succinyldiaminopimelate aminotransferase: argD.
Step 7: N-Succinyl-LL-2,6-diaminoheptanedioate <=> LL-2,6-Diaminoheptanedioate. N-Succinyl-LL-2,6-diaminoheptanedioate + H2O <=> Succinate + LL-2,6-Diaminoheptanedioate (R02734, EC 3.5.1.18). Catalysed by succinyl-diaminopimelate desuccinylase: argE (L21SP3_00653).
Step 8: LL-2,6-Diaminoheptanedioate <=> meso-2,6-Diaminoheptanedioate. Reaction R02735 (dapF), as in step 6 of module M00527.
Step 9: meso-2,6-Diaminoheptanedioate <=> L-Lysine. Reaction R00451 (lysA), as in step 7 of module M00527.

[Reductive citrate cycle (Arnon-Buchanan cycle) (module M00173, partly present)]
Step 1: Acetyl-CoA <=> Pyruvate. Reaction R01196 (korA_2, korB_2, nifJ), as in the alternative to steps 1-3 of module M00307. Alternatively: Reaction R10866 (nifJ), as in the alternative to steps 1-3 of module M00307.
Step 2: Pyruvate <=> Phosphoenolpyruvate. ATP + Pyruvate + Orthophosphate <=> AMP + Phosphoenolpyruvate + Diphosphate (R00206, EC 2.7.9.1). Catalysed by pyruvate, orthophosphate dikinase: ppdK (L21SP3_02102).
Step 3: Phosphoenolpyruvate <=> Oxaloacetate. Reaction R00345. No gene is listed for this step.
Alternative to steps 2-3: Pyruvate <=> Oxaloacetate. ATP + Pyruvate + HCO3- <=> ADP + Orthophosphate + Oxaloacetate (R00344, EC 6.4.1.1). Catalysed by pyruvate carboxylase subunit B: cfiA (L21SP3_02221).
Step 4: Oxaloacetate <=> (S)-Malate. Reaction R00342. No gene is listed for this step.
Step 5: (S)-Malate <=> Fumarate. Reaction R01082 (ttdA, fumB), as in step 9 of module M00009.
Step 6: Fumarate <=> Succinate. Reaction R02164 or R00402. No gene is listed for this step.
Step 7: Succinate <=> Succinyl-CoA. Reaction R00405. No gene is listed for this step.
Step 8: Succinyl-CoA <=> 2-Oxoglutarate. Reaction R01197 (korA_2, korB_2), as in the alternative to steps 4-5 of module M00009.
Step 9: 2-Oxoglutarate <=> Isocitrate. Reaction R00267 (icd2), as in step 3 of module M00010.
Step 10: Isocitrate <=> cis-Aconitate. Reaction R01900 (hacA), as in step 2 of module M00010.
Step 11: cis-Aconitate <=> Citrate. Reaction R01325 (hacA), as in step 2 of module M00010.
Step 12: Citrate <=> (3S)-Citryl-CoA. Reaction R01322. No gene is listed for this step.
Step 13: (3S)-Citryl-CoA <=> Oxaloacetate + Acetyl-CoA. Reaction R00354. No gene is listed for this step.

[Deoxyribonucleotide biosynthesis, ADP/GDP/CDP/UDP => dATP/dGTP/dCTP/dUTP (module M00053, partly present)]
Step 1: ADP <=> dADP. dADP + Thioredoxin disulfide + H2O <=> Thioredoxin + ADP (R02017, EC 1.17.4.1). Catalysed by ribonucleoside-diphosphate reductase alpha chain: nrdJ (L21SP3_00811).
Step 2: dADP <=> dATP. ATP + dADP <=> ADP + dATP (R01137, EC 2.7.4.6). Catalysed by nucleoside-diphosphate kinase: ndk.
Step 3: New starting compound: GDP <=> dGDP. dGDP + Thioredoxin disulfide + H2O <=> GDP + Thioredoxin (R02019, EC 1.17.4.1). Catalysed by ribonucleoside-diphosphate reductase alpha chain: nrdJ.
Step 4: dGDP <=> dGTP. ATP + dGDP <=> ADP + dGTP (R01857, EC 2.7.4.6). Catalysed by nucleoside-diphosphate kinase: ndk.
Step 5: New starting compound: CDP <=> dCDP. dCDP + Thioredoxin disulfide + H2O <=> Thioredoxin + CDP (R02024, EC 1.17.4.1). Catalysed by ribonucleoside-diphosphate reductase alpha chain: nrdJ.
Step 6: dCDP <=> dCTP. ATP + dCDP <=> ADP + dCTP (R02326, EC 2.7.4.6). Catalysed by nucleoside-diphosphate kinase: ndk.
Step 7: New starting compound: UDP <=> dUDP. dUDP + Thioredoxin disulfide + H2O <=> Thioredoxin + UDP (R02018, EC 1.17.4.1). Catalysed by ribonucleoside-diphosphate reductase alpha chain: nrdJ.
Step 8: dUDP <=> dUTP. ATP + dUDP <=> ADP + dUTP (R02331, EC 2.7.4.6). Catalysed by nucleoside-diphosphate kinase: ndk.

[Pentose phosphate pathway (Pentose phosphate cycle) (module M00004, partly present)]
Step 1: beta-D-Glucose 6-phosphate <=> D-Glucono-1,5-lactone 6-phosphate. Reaction R02736 or R10907. No gene is listed for this step.
Step 2: D-Glucono-1,5-lactone 6-phosphate <=> 6-Phospho-D-gluconate. Reaction R02035. No gene is listed for this step.
Step 3: 6-Phospho-D-gluconate <=> D-Ribulose 5-phosphate. 6-Phospho-D-gluconate + NADP+ <=> D-Ribulose 5-phosphate + CO2 + NADPH + H+ (R01528, EC 1.1.1.44). Catalysed by 6-phosphogluconate dehydrogenase: gndA (L21SP3_00568). Alternatively: 6-Phospho-D-gluconate + NAD+ <=> D-Ribulose 5-phosphate + CO2 + NADH + H+ (R10221, EC 1.1.1.343). Catalysed by 6-phosphogluconate dehydrogenase: gndA.
Step 4: D-Ribulose 5-phosphate <=> D-Xylulose 5-phosphate (R01529, EC 5.1.3.1). Catalysed by ribulose-phosphate 3-epimerase: rpe (L21SP3_02185).
Step 5: From the product of step 3: D-Ribulose 5-phosphate <=> D-Ribose 5-phosphate. D-Ribose 5-phosphate <=> D-Ribulose 5-phosphate (R01056, EC 5.3.1.6). Catalysed by ribose 5-phosphate isomerase B: ywlF_1 (L21SP3_00592), ywlF_2 (L21SP3_01576).
Step 6: D-Ribose 5-phosphate + D-Xylulose 5-phosphate <=> Sedoheptulose 7-phosphate + D-Glyceraldehyde 3-phosphate. Sedoheptulose 7-phosphate + D-Glyceraldehyde 3-phosphate <=> D-Ribose 5-phosphate + D-Xylulose 5-phosphate (R01641, EC 2.2.1.1). Catalysed by transketolase: tkt (L21SP3_00510).
Step 7: Sedoheptulose 7-phosphate + D-Glyceraldehyde 3-phosphate <=> D-Erythrose 4-phosphate + D-Fructose 6-phosphate. Reaction R08575. No gene is listed for this step.
Step 8: D-Erythrose 4-phosphate + D-Xylulose 5-phosphate <=> D-Fructose 6-phosphate + D-Glyceraldehyde 3-phosphate. D-Fructose 6-phosphate + D-Glyceraldehyde 3-phosphate <=> D-Erythrose 4-phosphate + D-Xylulose 5-phosphate (R01067, EC 2.2.1.1). Catalysed by transketolase: tkt.
Step 9: D-Fructose 6-phosphate <=> alpha-D-Glucose 6-phosphate. alpha-D-Glucose 6-phosphate <=> D-Fructose 6-phosphate (R13199, EC 5.3.1.9). Catalysed by glucose-6-phosphate isomerase: pgi (L21SP3_01006).
Step 10: alpha-D-Glucose 6-phosphate <=> beta-D-Glucose 6-phosphate (R02739, EC 5.3.1.9). Catalysed by glucose-6-phosphate isomerase: pgi.

[Glycolysis (Embden-Meyerhof pathway), glucose => pyruvate (module M00001, partly present)]
Step 1: alpha-D-Glucose <=> alpha-D-Glucose 6-phosphate. ATP + alpha-D-Glucose <=> ADP + alpha-D-Glucose 6-phosphate (R01786, EC 2.7.1.2). Catalysed by glucokinase: glcK_1 (L21SP3_00625), nagK_1 (L21SP3_00658), glcK_2 (L21SP3_01407), nagK_2 (L21SP3_02130).
Step 2: alpha-D-Glucose 6-phosphate <=> D-Fructose 6-phosphate. Reaction R13199 (pgi), as in step 9 of module M00004.
Step 3: D-Fructose 6-phosphate <=> D-Fructose 1,6-bisphosphate. ATP + D-Fructose 6-phosphate <=> ADP + D-Fructose 1,6-bisphosphate (R00756, EC 2.7.1.11). Catalysed by 6-phosphofructokinase 1: pfkA1 (L21SP3_00618); ATP-dependent phosphofructokinase / diphosphate-dependent phosphofructokinase: pfp_1 (L21SP3_00070), pfkA (L21SP3_00677), pfp_2 (L21SP3_01022).
Step 4: D-Fructose 1,6-bisphosphate <=> Glycerone phosphate + D-Glyceraldehyde 3-phosphate (R01068, EC 4.1.2.13). Catalysed by fructose-bisphosphate aldolase, class II: fba (L21SP3_01597); fructose-bisphosphate aldolase, class I: fbaB (L21SP3_01115).
Step 5: Glycerone phosphate <=> D-Glyceraldehyde 3-phosphate. D-Glyceraldehyde 3-phosphate <=> Glycerone phosphate (R01015, EC 5.3.1.1). Catalysed by triosephosphate isomerase (TIM): pgk_tpi_2 (L21SP3_01725).
Step 6: D-Glyceraldehyde 3-phosphate <=> 3-Phospho-D-glyceroyl phosphate. D-Glyceraldehyde 3-phosphate + Orthophosphate + NAD+ <=> 3-Phospho-D-glyceroyl phosphate + NADH + H+ (R01061, EC 1.2.1.12). Catalysed by glyceraldehyde 3-phosphate dehydrogenase (phosphorylating): gap (L21SP3_01328).
Step 7: 3-Phospho-D-glyceroyl phosphate <=> 3-Phospho-D-glycerate. Reaction R01512. No gene is listed for this step.
Step 8: 3-Phospho-D-glycerate <=> 2-Phospho-D-glycerate. 2-Phospho-D-glycerate <=> 3-Phospho-D-glycerate (R01518, EC 5.4.2.12). Catalysed by 2,3-bisphosphoglycerate-independent phosphoglycerate mutase: gpmI (L21SP3_00817); 2,3-bisphosphoglycerate-independent phosphoglycerate mutase: L21SP3_01876.
Step 9: 2-Phospho-D-glycerate <=> Phosphoenolpyruvate. 2-Phospho-D-glycerate <=> Phosphoenolpyruvate + H2O (R00658, EC 4.2.1.11). Catalysed by enolase 1/2/3: eno (L21SP3_00553).
Step 10: Phosphoenolpyruvate <=> Pyruvate. Reaction R00200. No gene is listed for this step.

[C5 isoprenoid biosynthesis, non-mevalonate pathway (module M00096, partly present)]
Step 1: D-Glyceraldehyde 3-phosphate + Pyruvate <=> 1-Deoxy-D-xylulose 5-phosphate. Pyruvate + D-Glyceraldehyde 3-phosphate <=> 1-Deoxy-D-xylulose 5-phosphate + CO2 (R05636, EC 2.2.1.7). Catalysed by 1-deoxy-D-xylulose-5-phosphate synthase: dxs (L21SP3_01956).
Step 2: 1-Deoxy-D-xylulose 5-phosphate <=> 2-C-Methyl-D-erythritol 4-phosphate. 2-C-Methyl-D-erythritol 4-phosphate + NADP+ <=> 1-Deoxy-D-xylulose 5-phosphate + NADPH + H+ (R05688, EC 1.1.1.267). Catalysed by 1-deoxy-D-xylulose-5-phosphate reductoisomerase: dxr (L21SP3_00182).
Step 3: 2-C-Methyl-D-erythritol 4-phosphate <=> 4-(Cytidine 5'-diphospho)-2-C-methyl-D-erythritol. 2-C-Methyl-D-erythritol 4-phosphate + CTP <=> 4-(Cytidine 5'-diphospho)-2-C-methyl-D-erythritol + Diphosphate (R05633, EC 2.7.7.60). Catalysed by 2-C-methyl-D-erythritol 4-phosphate cytidylyltransferase: ispD (L21SP3_01429).
Step 4: 4-(Cytidine 5'-diphospho)-2-C-methyl-D-erythritol <=> 2-Phospho-4-(cytidine 5'-diphospho)-2-C-methyl-D-erythritol. 4-(Cytidine 5'-diphospho)-2-C-methyl-D-erythritol + ATP <=> 2-Phospho-4-(cytidine 5'-diphospho)-2-C-methyl-D-erythritol + ADP (R05634, EC 2.7.1.148). Catalysed by 4-diphosphocytidyl-2-C-methyl-D-erythritol kinase: ispE (L21SP3_01822).
Step 5: 2-Phospho-4-(cytidine 5'-diphospho)-2-C-methyl-D-erythritol <=> 2-C-Methyl-D-erythritol 2,4-cyclodiphosphate. 2-Phospho-4-(cytidine 5'-diphospho)-2-C-methyl-D-erythritol <=> 2-C-Methyl-D-erythritol 2,4-cyclodiphosphate + CMP (R05637, EC 4.6.1.12). Catalysed by 2-C-methyl-D-erythritol 2,4-cyclodiphosphate synthase: ispF (L21SP3_00194).
Step 6: 2-C-Methyl-D-erythritol 2,4-cyclodiphosphate <=> 1-Hydroxy-2-methyl-2-butenyl 4-diphosphate. 2-C-Methyl-D-erythritol 2,4-cyclodiphosphate + 2 Reduced ferredoxin <=> 1-Hydroxy-2-methyl-2-butenyl 4-diphosphate + H2O + 2 Oxidized ferredoxin (R08689, EC 1.17.7.1). Catalysed by (E)-4-hydroxy-3-methylbut-2-enyl-diphosphate synthase: ispG (L21SP3_01302). Alternatively: 1-Hydroxy-2-methyl-2-butenyl 4-diphosphate + H2O + Oxidized flavodoxin <=> 2-C-Methyl-D-erythritol 2,4-cyclodiphosphate + Reduced flavodoxin (R10859, EC 1.17.7.3). Catalysed by (E)-4-hydroxy-3-methylbut-2-enyl-diphosphate synthase: ispG.
Step 7: 1-Hydroxy-2-methyl-2-butenyl 4-diphosphate <=> Isopentenyl diphosphate. 1-Hydroxy-2-methyl-2-butenyl 4-diphosphate + 2 Reduced ferredoxin + 2 H+ <=> Isopentenyl diphosphate + 2 Oxidized ferredoxin + H2O (R05884, EC 1.17.7.4). Catalysed by 4-hydroxy-3-methylbut-2-en-1-yl diphosphate reductase: ispH (L21SP3_01907).
Step 8: Isopentenyl diphosphate <=> Dimethylallyl diphosphate. Reaction R01123. No gene is listed for this step.

[Gluconeogenesis, oxaloacetate => fructose-6P (module M00003, partly present)]
Step 1: Oxaloacetate <=> Phosphoenolpyruvate. GTP + Oxaloacetate <=> GDP + Phosphoenolpyruvate + CO2 (R00431, EC 4.1.1.32). Catalysed by phosphoenolpyruvate carboxykinase (GTP): pckG (L21SP3_02229). Alternatively: ITP + Oxaloacetate <=> IDP + Phosphoenolpyruvate + CO2 (R00726, EC 4.1.1.32). Catalysed by phosphoenolpyruvate carboxykinase (GTP): pckG.
Step 2: Phosphoenolpyruvate <=> 2-Phospho-D-glycerate. Reaction R00658 (eno), as in step 9 of module M00001.
Step 3: 2-Phospho-D-glycerate <=> 3-Phospho-D-glycerate. Reaction R01518 (gpmI, L21SP3_01876), as in step 8 of module M00001.
Step 4: 3-Phospho-D-glycerate <=> 3-Phospho-D-glyceroyl phosphate. Reaction R01512. No gene is listed for this step.
Step 5: 3-Phospho-D-glyceroyl phosphate <=> D-Glyceraldehyde 3-phosphate. Reaction R01061 (gap), as in step 6 of module M00001.
Step 6: D-Glyceraldehyde 3-phosphate <=> Glycerone phosphate. Reaction R01015 (pgk_tpi_2), as in step 5 of module M00001.
Step 7: Glycerone phosphate + D-Glyceraldehyde 3-phosphate <=> D-Fructose 1,6-bisphosphate. Reaction R01068 (fba, fbaB), as in step 4 of module M00001.
Step 8: D-Fructose 1,6-bisphosphate <=> D-Fructose 6-phosphate. Reaction R00762. No gene is listed for this step.

[Methionine biosynthesis, aspartate => homoserine => methionine (module M00017, partly present)]
Step 1: L-Aspartate <=> 4-Phospho-L-aspartate. Reaction R00480 (lysC), as in step 1 of module M00527.
Step 2: 4-Phospho-L-aspartate <=> L-Aspartate 4-semialdehyde. Reaction R02291 (asd), as in step 2 of module M00527.
